A KEGG organism pathway
Organism: Nostoc sp. UHCC 0870 (Prokaryotes > Bacteria > Cyanobacteriota > Nostoc)
Genes are placed on KEGG's reference pathway by orthology. The organism may not use every step.
Only part of this genome's gene assignments is listed here.

## Reaction sequence 1
1. Phosphoenolpyruvate + CO2 => Oxaloacetate. Orthophosphate + Oxaloacetate <=> H2O + Phosphoenolpyruvate + CO2 (R00345, EC 4.1.1.31). Catalysed by phosphoenolpyruvate carboxylase: ppc (L6494_00110).
2. Oxaloacetate => (S)-Malate. (S)-Malate + NAD+ <=> Oxaloacetate + NADH + H+ (R00342, EC 1.1.1.37). Catalysed by malate dehydrogenase: mdh (L6494_20465).

## Reaction sequence 2 (genes listed for only part of it)
1. CO2 + D-Ribulose 1,5-bisphosphate => 3-Phospho-D-glycerate. D-Ribulose 1,5-bisphosphate + CO2 + H2O <=> 2 3-Phospho-D-glycerate (R00024, EC 4.1.1.39). Catalysed by ribulose-bisphosphate carboxylase small chain: L6494_18030.
2. 3-Phospho-D-glycerate => 3-Phospho-D-glyceroyl phosphate. Reaction R01512.
3. 3-Phospho-D-glyceroyl phosphate => D-Glyceraldehyde 3-phosphate. D-Glyceraldehyde 3-phosphate + Orthophosphate + NAD+ <=> 3-Phospho-D-glyceroyl phosphate + NADH + H+ (R01061, EC 1.2.1.12). Catalysed by glyceraldehyde 3-phosphate dehydrogenase (phosphorylating): gap (L6494_27000).
4. D-Glyceraldehyde 3-phosphate <=> Glycerone phosphate (R01015, EC 5.3.1.1). Catalysed by triosephosphate isomerase (TIM): tpiA (L6494_14965).
5. D-Glyceraldehyde 3-phosphate + Glycerone phosphate => D-Fructose 1,6-bisphosphate. D-Fructose 1,6-bisphosphate <=> Glycerone phosphate + D-Glyceraldehyde 3-phosphate (R01068, EC 4.1.2.13). Catalysed by fructose-bisphosphate aldolase, class II: fba (L6494_19160); fructose-bisphosphate aldolase, class I: L6494_03435.
6. D-Fructose 1,6-bisphosphate => D-Fructose 6-phosphate. D-Fructose 1,6-bisphosphate + H2O <=> D-Fructose 6-phosphate + Orthophosphate (R00762, EC 3.1.3.11). Catalysed by fructose-1,6-bisphosphatase I: fbp (L6494_19350); fructose-1,6-bisphosphatase II / sedoheptulose-1,7-bisphosphatase: glpX (L6494_20550).
7. D-Fructose 6-phosphate + D-Glyceraldehyde 3-phosphate => D-Erythrose 4-phosphate + D-Xylulose 5-phosphate. Reaction R01067.
8. D-Erythrose 4-phosphate + Glycerone phosphate => Sedoheptulose 1,7-bisphosphate. Sedoheptulose 1,7-bisphosphate <=> Glycerone phosphate + D-Erythrose 4-phosphate (R01829, EC 4.1.2.13). Catalysed by fructose-bisphosphate aldolase, class II: fba; fructose-bisphosphate aldolase, class I: L6494_03435.
9. From the product of step 7: D-Erythrose 4-phosphate + D-Fructose 6-phosphate => Sedoheptulose 7-phosphate + D-Glyceraldehyde 3-phosphate. Reaction R08575.
10. From the product of step 8: Sedoheptulose 1,7-bisphosphate => Sedoheptulose 7-phosphate. Sedoheptulose 1,7-bisphosphate + H2O <=> Sedoheptulose 7-phosphate + Orthophosphate (R01845, EC 3.1.3.11, 3.1.3.37). Catalysed by fructose-1,6-bisphosphatase II / sedoheptulose-1,7-bisphosphatase: glpX.
11. Sedoheptulose 7-phosphate + D-Glyceraldehyde 3-phosphate => D-Ribose 5-phosphate + D-Xylulose 5-phosphate. Reaction R01641.
12. D-Ribose 5-phosphate <=> D-Ribulose 5-phosphate (R01056, EC 5.3.1.6). Catalysed by ribose 5-phosphate isomerase A: rpiA (L6494_16115).
13. From the product of step 11: D-Xylulose 5-phosphate => D-Ribulose 5-phosphate. Reaction R01529.
14. D-Ribulose 5-phosphate => D-Ribulose 1,5-bisphosphate. Reaction R01523.

The pathway described above: Carbon fixation in photosynthetic organisms - Nostoc sp. UHCC 0870
KEGG pathway nosc00710
Class: Metabolism > Energy metabolism

## Modules complete in this genome
CAM (Crassulacean acid metabolism), dark (M00168)
